AGORA2 Lactobacillus paracasei M36: Heme synthesis
Organism: Lactobacillus paracasei M36
7 reactions and 1 gene.
Reactions are grouped by the subsystem they have in other AGORA2 strains.

reaction | equation | compartment | EC | gene rule | PMID
G1SAT: glutamate-1-semialdehyde aminotransferase | L-Glutamate 1-semialdehyde <-> 5-Amino-4-oxopentanoate | cytoplasm | 5.4.3.8 | - | -
PPBNGS: Porphobilinogen Synthase | 2 5-Amino-4-oxopentanoate -> 2 Water + proton + Porphobilinogen | cytoplasm | 4.2.1.24 | - | -
HMBS: Hydroxymethylbilane Synthase | Water + 4 Porphobilinogen -> Hydroxymethylbilane + 4 Ammonium | cytoplasm | 2.5.1.61, 4.3.1.8 | - | -
UPP3S: Uroporphyrinogen-Iii Synthase | Hydroxymethylbilane -> Water + Uroporphyrinogen III | cytoplasm | 4.2.1.75 | - | -
UPPDC1: Uroporphyrinogen Decarboxylase (Uroporphyrinogen Iii) | 4 proton + Uroporphyrinogen III -> 4 Carbon dioxide + Coproporphyrinogen III | cytoplasm | 4.1.1.37 | - | -
PPPH: protoporphyrin hydrolase | 3 O2 + 2 Protoporphyrinogen IX -> 6 Water + 2 Protoporphyrin | cytoplasm | 1.3.3.4 | - | -
FCLTc: Ferrochelatase, Cytosol | Fe2+ + Protoporphyrin -> 2 proton + Protoheme | cytoplasm | - | LCAM36_RS04240 | -